A KEGG organism pathway
Organism: Acidiphilium multivorum (Prokaryotes > Bacteria > Alphaproteobacteria > Acidiphilium)
The steps and any description are KEGG's general ones. This genome's genes are matched to them by orthology.
Only part of this genome's gene assignments is listed here. (part 6 of 8)

[Further reactions]
Indoleglycerol phosphate <=> Indole. Indoleglycerol phosphate <=> Indole + D-Glyceraldehyde 3-phosphate (R02340, EC 4.2.1.20). Catalysed by tryptophan synthase alpha chain: trpA; tryptophan synthase beta chain: trpB.
Acetate <=> Acetyl phosphate. ATP + Acetate <=> ADP + Acetyl phosphate (R00315, EC 2.7.2.1). Catalysed by acetate kinase: ackA (ACMV_34010).
Acetate <=> Acetyl-CoA. ATP + Acetate + CoA <=> AMP + Diphosphate + Acetyl-CoA (R00235, EC 6.2.1.1). Catalysed by acetyl-CoA synthetase: ACMV_12430, acsA (ACMV_25390).
L-Gulonate <=> L-Gulono-1,4-lactone. L-Gulono-1,4-lactone + H2O <=> L-Gulonate (R02933, EC 3.1.1.17). Catalysed by gluconolactonase: ACMV_29160, ACMV_29210.
5,10-Methylenetetrahydrofolate <=> 5-Methyltetrahydrofolate. 5-Methyltetrahydrofolate + NAD+ <=> 5,10-Methylenetetrahydrofolate + NADH + H+ (R07168, EC 1.5.1.54). Catalysed by methylenetetrahydrofolate reductase (NADH): metF (ACMV_02440).
L-Tryptophan <=> Tryptamine. L-Tryptophan <=> Tryptamine + CO2 (R00685, EC 4.1.1.105, 4.1.1.28). Catalysed by aromatic-L-amino-acid/L-tryptophan decarboxylase: ACMV_29730.
2-trans,6-trans-Farnesal <=> Farnesoic acid. 2-trans,6-trans-Farnesal + NAD+ + H2O <=> Farnesoic acid + NADH + H+ (R08146, EC 1.2.1.3). Catalysed by aldehyde dehydrogenase (NAD+): ACMV_12940.
3-Ureidopropionate <=> beta-Alanine. 3-Ureidopropionate + H2O <=> beta-Alanine + CO2 + Ammonia (R00905, EC 3.5.1.6). Catalysed by beta-ureidopropionase / N-carbamoyl-L-amino-acid hydrolase: ACMV_33660, ACMV_P1_01650.
(R)-3-Ureidoisobutyrate <=> (R)-3-Amino-2-methylpropanoate. (R)-3-Ureidoisobutyrate + H2O <=> (R)-3-Amino-2-methylpropanoate + CO2 + Ammonia (R04666, EC 3.5.1.6). Catalysed by beta-ureidopropionase / N-carbamoyl-L-amino-acid hydrolase: ACMV_33660, ACMV_P1_01650.
5-Hydroxyisourate <=> 5-Hydroxy-2-oxo-4-ureido-2,5-dihydro-1H-imidazole-5-carboxylate. 5-Hydroxyisourate + H2O <=> 5-Hydroxy-2-oxo-4-ureido-2,5-dihydro-1H-imidazole-5-carboxylate (R06601, EC 3.5.2.17). Catalysed by 5-hydroxyisourate hydrolase: ACMV_07440.
5-Hydroxy-2-oxo-4-ureido-2,5-dihydro-1H-imidazole-5-carboxylate <=> (S)-Allantoin. 5-Hydroxy-2-oxo-4-ureido-2,5-dihydro-1H-imidazole-5-carboxylate <=> (S)-Allantoin + CO2 (R06604, EC 4.1.1.97). Catalysed by 2-oxo-4-hydroxy-4-carboxy-5-ureidoimidazoline decarboxylase: ACMV_07460.
Nicotinate <=> 6-Hydroxynicotinate. Nicotinate + H2O + 2 Ferricytochrome <=> 6-Hydroxynicotinate + 2 Ferrocytochrome + 2 H+ (R09473, EC 1.17.2.1). Catalysed by nicotinate dehydrogenase subunit A: ACMV_33500; nicotinate dehydrogenase subunit B: ACMV_33490.
Starch <=> Maltodextrin. Starch + n H2O <=> (n+1) Maltodextrin (R11261, EC 3.2.1.68). Catalysed by isoamylase: glgX (ACMV_32760).
7,8-Dihydroneopterin 3'-triphosphate <=> 6-Pyruvoyltetrahydropterin. 7,8-Dihydroneopterin 3'-triphosphate <=> 6-Pyruvoyltetrahydropterin + Triphosphate (R04286, EC 4.2.3.12). Catalysed by 6-pyruvoyltetrahydropterin/6-carboxytetrahydropterin synthase: ACMV_30860.
L-Tyrosine <=> Tyramine. L-Tyrosine <=> Tyramine + CO2 (R00736, EC 4.1.1.28). Catalysed by aromatic-L-amino-acid/L-tryptophan decarboxylase: ACMV_29730.
Ammonia <=> L-Glutamine. ATP + L-Glutamate + Ammonia <=> ADP + Orthophosphate + L-Glutamine (R00253, EC 6.3.1.2). Catalysed by glutamine synthetase: puuA (ACMV_06120), puuA (ACMV_06200), ACMV_27210, glnA (ACMV_34030).
(2R)-3-Sulfolactate <=> 3-Sulfopyruvate. (2R)-3-Sulfolactate + NAD+ <=> 3-Sulfopyruvate + NADH + H+ (R07136, EC 1.1.1.37). Catalysed by malate dehydrogenase: mdh.
L-Tyrosine <=> 3-(4-Hydroxyphenyl)pyruvate. L-Tyrosine + 2-Oxoglutarate <=> 3-(4-Hydroxyphenyl)pyruvate + L-Glutamate (R00734, EC 2.6.1.1, 2.6.1.9). Catalysed by aspartate aminotransferase: aatA; histidinol-phosphate aminotransferase: hisC.
4-Fumarylacetoacetate <=> Acetoacetate + Fumarate. Acetoacetate + Fumarate <=> 4-Fumarylacetoacetate + H2O (R01364, EC 3.7.1.2). Catalysed by fumarylacetoacetase: ACMV_08100.
3-Oxopropanoate <=> Acetyl-CoA. 3-Oxopropanoate + CoA + NAD+ <=> Acetyl-CoA + CO2 + NADH + H+ (R00705, EC 1.2.1.18, 1.2.1.27). Catalysed by malonate-semialdehyde dehydrogenase (acetylating) / methylmalonate-semialdehyde dehydrogenase: mmsA (ACMV_18380), mmsA (ACMV_33650).
3-Oxopropanoate <=> Acetyl-CoA. 3-Oxopropanoate + CoA + NADP+ <=> Acetyl-CoA + CO2 + NADPH + H+ (R00706, EC 1.2.1.18). Catalysed by malonate-semialdehyde dehydrogenase (acetylating) / methylmalonate-semialdehyde dehydrogenase: mmsA.
3-Aminopropanal <=> beta-Alanine. 3-Aminopropanal + NAD+ + H2O <=> beta-Alanine + NADH + H+ (R00904, EC 1.2.1.3). Catalysed by aldehyde dehydrogenase (NAD+): ACMV_12940.
8-Amino-7-(carboxyamino)nonanoate <=> Dethiobiotin. 8-Amino-7-(carboxyamino)nonanoate + ATP <=> Dethiobiotin + ADP + Orthophosphate (R12934, EC 6.3.3.3). Catalysed by dethiobiotin synthetase: bioD.
UDP-2-acetamido-2-deoxy-alpha-D-ribo-hex-3-uluronate <=> UDP-2-acetamido-3-amino-2,3-dideoxy-alpha-D-glucuronate. UDP-2-acetamido-2-deoxy-alpha-D-ribo-hex-3-uluronate + L-Glutamate <=> UDP-2-acetamido-3-amino-2,3-dideoxy-alpha-D-glucuronate + 2-Oxoglutarate (R10141, EC 2.6.1.98). Catalysed by UDP-2-acetamido-2-deoxy-ribo-hexuluronate aminotransferase: ACMV_08500.
gamma-Carotene <=> 1'-Hydroxy-gamma-carotene. gamma-Carotene + H2O <=> 1'-Hydroxy-gamma-carotene (R07516, EC 4.2.1.131). Catalysed by carotenoid 1,2-hydratase: crtC.
1'-Hydroxy-1',2'-dihydro-beta,psi-caroten-4'-one <=> Thiothece-474. 1'-Hydroxy-1',2'-dihydro-beta,psi-caroten-4'-one + S-Adenosyl-L-methionine <=> Thiothece-474 + S-Adenosyl-L-homocysteine (R12753, EC 2.1.1.210). Catalysed by demethylspheroidene O-methyltransferase: crtF.
S-Adenosyl-L-homocysteine <=> L-Homocysteine. S-Adenosyl-L-homocysteine + H2O <=> Adenosine + L-Homocysteine (R00192, EC 3.13.2.1). Catalysed by adenosylhomocysteinase: ahcY (ACMV_12690).
1D-myo-Inositol 3-phosphate <=> myo-Inositol. 1D-myo-Inositol 3-phosphate + H2O <=> myo-Inositol + Orthophosphate (R01187, EC 3.1.3.25). Catalysed by myo-inositol-1(or 4)-monophosphatase: ACMV_17510.
gamma-L-Glutamylputrescine <=> gamma-Glutamyl-gamma-aminobutyraldehyde. gamma-L-Glutamylputrescine + H2O + Oxygen <=> gamma-Glutamyl-gamma-aminobutyraldehyde + Ammonia + Hydrogen peroxide (R07415, EC 1.4.3.-). Catalysed by gamma-glutamylputrescine oxidase: puuB (ACMV_06110).
5-Hydroxy-L-tryptophan <=> Serotonin. 5-Hydroxy-L-tryptophan <=> Serotonin + CO2 (R02701, EC 4.1.1.28). Catalysed by aromatic-L-amino-acid/L-tryptophan decarboxylase: ACMV_29730.
3,4-Dihydroxy-L-phenylalanine <=> Dopamine. 3,4-Dihydroxy-L-phenylalanine <=> Dopamine + CO2 (R02080, EC 4.1.1.28). Catalysed by aromatic-L-amino-acid/L-tryptophan decarboxylase: ACMV_29730.
2-Oxo-2,3-dihydrofuran-5-acetate <=> 3-Oxoadipate. 2-Oxo-2,3-dihydrofuran-5-acetate + H2O <=> 3-Oxoadipate (R02991, EC 3.1.1.24). Catalysed by 3-oxoadipate enol-lactonase / 4-carboxymuconolactone decarboxylase: pcaL (ACMV_33480).
2,5-Dioxopentanoate <=> 2-Oxoglutarate. 2,5-Dioxopentanoate + NADP+ + H2O <=> 2-Oxoglutarate + NADPH + H+ (R00264, EC 1.2.1.3). Catalysed by aldehyde dehydrogenase (NAD+): ACMV_12940.
Sedoheptulose 7-phosphate <=> D-glycero-alpha-D-manno-Heptose 7-phosphate (R09769, EC 5.3.1.28). Catalysed by D-sedoheptulose 7-phosphate isomerase: gmhA.
1,6-Anhydro-N-acetyl-beta-muramate <=> N-Acetylmuramic acid 6-phosphate. ATP + 1,6-Anhydro-N-acetyl-beta-muramate + H2O <=> ADP + N-Acetylmuramic acid 6-phosphate (R12755, EC 2.7.1.170). Catalysed by anhydro-N-acetylmuramic acid kinase: anmK (ACMV_11440).
Prephenate <=> Phenylpyruvate. Prephenate <=> Phenylpyruvate + H2O + CO2 (R01373, EC 4.2.1.51). Catalysed by prephenate dehydratase: pheA (ACMV_12270).
Phenylpyruvate <=> L-Phenylalanine. L-Phenylalanine + 2-Oxoglutarate <=> Phenylpyruvate + L-Glutamate (R00694, EC 2.6.1.1, 2.6.1.9). Catalysed by aspartate aminotransferase: aatA; histidinol-phosphate aminotransferase: hisC.
L-Arogenate <=> L-Phenylalanine. L-Arogenate <=> L-Phenylalanine + H2O + CO2 (R00691, EC 4.2.1.51). Catalysed by prephenate dehydratase: pheA.
N-Acylsphingosine <=> Glucosylceramide. UDP-glucose + N-Acylsphingosine <=> UDP + Glucosylceramide (R01497, EC 2.4.1.80). Catalysed by ceramide glucosyltransferase: ACMV_20760.
Nitrate <=> Nitrite. Nitrate + Hydroquinone <=> Nitrite + Quinone + H2O (R09497, EC 1.7.5.1). Catalysed by nitrate reductase / nitrite oxidoreductase, alpha subunit: narG; nitrate reductase / nitrite oxidoreductase, beta subunit: narY; nitrate reductase gamma subunit: narV.
Starch <=> D-Glucose 1-phosphate. Starch + Orthophosphate <=> Amylose + D-Glucose 1-phosphate (R02111, EC 2.4.1.1). Catalysed by glycogen phosphorylase: glgP (ACMV_01550); 4-alpha-glucanotransferase: malQ (ACMV_32770).
Hexadecanoic acid <=> Palmitoyl-CoA. ATP + Hexadecanoic acid + CoA <=> AMP + Palmitoyl-CoA + Diphosphate (R01280, EC 6.2.1.3). Catalysed by long-chain-fatty-acid---CoA ligase: fadD (ACMV_02810), fadD (ACMV_12070), fadD (ACMV_12960).
Ubiquinone + NADH + H+ => Ubiquinol + NAD+. Ubiquinone + NADH + H+ + 4 H+ <=> Ubiquinol + NAD+ + 4 H+ (R11945, EC 7.1.1.2). Catalysed by NADH-quinone oxidoreductase subunit A: nuoA (ACMV_07750), nuoA (ACMV_09660); NADH-quinone oxidoreductase subunit B: nuoB (ACMV_07760), nuoB (ACMV_09650); NADH-quinone oxidoreductase subunit C: nuoC (ACMV_09640); NADH-quinone oxidoreductase subunit D: nuoD (ACMV_09630); NADH-quinone oxidoreductase subunit E: nuoE (ACMV_07780), nuoE (ACMV_09620); NADH-quinone oxidoreductase subunit F: nuoF (ACMV_07790), nuoF (ACMV_09610); NADH-quinone oxidoreductase subunit G: nuoG (ACMV_07800), nuoG (ACMV_09600); NADH-quinone oxidoreductase subunit H: nuoH (ACMV_07810), nuoH (ACMV_09590); NADH-quinone oxidoreductase subunit I: nuoI (ACMV_07820), nuoI (ACMV_09580); NADH-quinone oxidoreductase subunit J: nuoJ (ACMV_07830), nuoJ (ACMV_09570); NADH-quinone oxidoreductase subunit K: nuoK (ACMV_07840), nuoK (ACMV_09560); NADH-quinone oxidoreductase subunit L: nuoL (ACMV_07850), nuoL (ACMV_09550); NADH-quinone oxidoreductase subunit M: nuoM (ACMV_07860), nuoM (ACMV_09540); NADH-quinone oxidoreductase subunit N: nuoN (ACMV_07870), nuoN (ACMV_09530); NADH-quinone oxidoreductase subunit C/D: nuoCD (ACMV_07770).
D-Ribose 5-phosphate <=> 5-Phospho-alpha-D-ribose 1-diphosphate. ATP + D-Ribose 5-phosphate <=> AMP + 5-Phospho-alpha-D-ribose 1-diphosphate (R01049, EC 2.7.6.1). Catalysed by ribose-phosphate pyrophosphokinase: prs (ACMV_02650), prs (ACMV_23030).
Thiosulfate <=> Sulfate. Thiosulfate + 5 H2O + 8 Ferricytochrome c <=> 2 Sulfate + 8 Ferrocytochrome c + 10 H+ (R10151). Catalysed by L-cysteine S-thiosulfotransferase: ACMV_33890; S-disulfanyl-L-cysteine oxidoreductase SoxD: soxD (ACMV_33880).
D-Ribose 5-phosphate + D-Glyceraldehyde 3-phosphate + L-Glutamine <=> Pyridoxal phosphate. D-Ribose 5-phosphate + D-Glyceraldehyde 3-phosphate + L-Glutamine <=> Pyridoxal phosphate + L-Glutamate + 3 H2O + Orthophosphate (R10089, EC 4.3.3.6). Catalysed by pyridoxal 5'-phosphate synthase pdxS subunit: pdxS (ACMV_P3_00450); pyridoxal 5'-phosphate synthase pdxT subunit: pdxT (ACMV_P3_00460).
2-Oxoadipate <=> Glutaryl-CoA. 2-Oxoadipate + CoA + NAD+ <=> Glutaryl-CoA + CO2 + NADH + H+ (R01933, EC 1.2.1.-). Catalysed by dihydrolipoyl dehydrogenase: lpd; 2-oxoglutarate dehydrogenase E2 component (dihydrolipoamide succinyltransferase): sucB.
Malonyl-[acyl-carrier protein] + Hexadecanoyl-[acp] <=> 3-Oxostearoyl-[acp]. Hexadecanoyl-[acp] + Malonyl-[acyl-carrier protein] <=> 3-Oxostearoyl-[acp] + Acyl-carrier protein + CO2 (R07762, EC 2.3.1.179). Catalysed by 3-oxoacyl-[acyl-carrier-protein] synthase II: fabF.
3-Oxostearoyl-[acp] <=> (3R)-3-Hydroxyoctadecanoyl-[acyl-carrier protein]. 3-Oxostearoyl-[acp] + NADPH + H+ <=> (3R)-3-Hydroxyoctadecanoyl-[acyl-carrier protein] + NADP+ (R07763, EC 1.1.1.100). Catalysed by 3-oxoacyl-[acyl-carrier protein] reductase: ACMV_12990, fabG, ACMV_16850, ACMV_21010.
(3R)-3-Hydroxyoctadecanoyl-[acyl-carrier protein] <=> (2E)-Octadecenoyl-[acp]. (3R)-3-Hydroxyoctadecanoyl-[acyl-carrier protein] <=> (2E)-Octadecenoyl-[acp] + H2O (R07764, EC 2.3.1.-, 4.2.1.-). Catalysed by 3-hydroxyacyl-[acyl-carrier-protein] dehydratase: fabZ.
(2E)-Octadecenoyl-[acp] <=> Octadecanoyl-[acyl-carrier protein]. (2E)-Octadecenoyl-[acp] + NADH + H+ <=> Octadecanoyl-[acyl-carrier protein] + NAD+ (R07765, EC 1.3.1.9). Catalysed by enoyl-[acyl-carrier protein] reductase I: fabI.
Retinol <=> Retinal. Retinol + NAD+ <=> Retinal + NADH + H+ (R02124, EC 1.1.1.1). Catalysed by alcohol dehydrogenase, propanol-preferring: adh (ACMV_10700).
CoA <=> Acyl-carrier protein. CoA + Apo-[acyl-carrier protein] <=> Adenosine 3',5'-bisphosphate + Acyl-carrier protein (R01625, EC 2.7.8.7). Catalysed by holo-[acyl-carrier protein] synthase: acpS (ACMV_06060).
Pantetheine 4'-phosphate <=> Dephospho-CoA. Dephospho-CoA + H2O <=> Pantetheine 4'-phosphate + AMP (R03036, EC 3.6.1.9). Catalysed by nucleoside triphosphate diphosphatase: ACMV_18040.
Acetyl-CoA <=> Malonyl-CoA. Malonyl-CoA <=> Acetyl-CoA + CO2 (R00233, EC 4.1.1.9). Catalysed by malonyl-CoA decarboxylase: ACMV_17270.
Acetoacetyl-CoA <=> (S)-3-Hydroxybutanoyl-CoA. (S)-3-Hydroxybutanoyl-CoA + NADP+ <=> Acetoacetyl-CoA + NADPH + H+ (R01976, EC 1.1.1.157). Catalysed by 3-hydroxybutyryl-CoA dehydrogenase: ACMV_01710.
(R)-3-Hydroxybutanoyl-CoA <=> Poly-beta-hydroxybutyrate. n (R)-3-Hydroxybutanoyl-CoA <=> Poly-beta-hydroxybutyrate + n CoA (R04254, EC 2.3.1.304). Catalysed by poly[(R)-3-hydroxyalkanoate] polymerase subunit PhaC: phbC (ACMV_25090).
3-Oxopropanoate <=> beta-Alanine. beta-Alanine + 2-Oxoglutarate <=> 3-Oxopropanoate + L-Glutamate (R00908, EC 2.6.1.19). Catalysed by 4-aminobutyrate aminotransferase / (S)-3-amino-2-methylpropionate transaminase / 5-aminovalerate transaminase: gabT.
2,5-Dichloro-4-oxohex-2-enedioate <=> 2,5-Dichloro-carboxymethylenebut-2-en-4-olide. 2,5-Dichloro-carboxymethylenebut-2-en-4-olide + H2O <=> 2,5-Dichloro-4-oxohex-2-enedioate (R06835, EC 3.1.1.45). Catalysed by carboxymethylenebutenolidase: ACMV_09870, ACMV_24290, ACMV_30450.
Glyoxylate + L-Aspartate <=> Oxaloacetate + Glycine. Glycine + Oxaloacetate <=> Glyoxylate + L-Aspartate (R00373, EC 2.6.1.35). Catalysed by glycine---oxaloacetate transaminase: sgaA (ACMV_P1_00050).
L-Glutamate <=> L-Glutamine. L-Glutamine + H2O <=> L-Glutamate + Ammonia (R00256, EC 3.5.1.2, 6.3.5.5). Catalysed by carbamoyl-phosphate synthase large subunit: carB; carbamoyl-phosphate synthase small subunit: carA; phosphoribosylformylglycinamidine synthase subunit PurQ / glutaminase: purQ.
2-Oxoglutarate <=> L-Glutamate. 2 L-Glutamate + NADP+ <=> L-Glutamine + 2-Oxoglutarate + NADPH + H+ (R00114, EC 1.4.1.13). Catalysed by glutamate synthase (NADPH) large chain: gltB; glutamate synthase (NADPH) small chain: gltD.
L-Glutamate <=> (S)-1-Pyrroline-5-carboxylate. (S)-1-Pyrroline-5-carboxylate + NAD+ + 2 H2O <=> L-Glutamate + NADH + H+ (R00707, EC 1.2.1.88). Catalysed by RHH-type transcriptional regulator, proline utilization regulon repressor / proline dehydrogenase / delta 1-pyrroline-5-carboxylate dehydrogenase: putA.
2-Oxoglutarate <=> L-Glutamate. L-Glutamate + NAD+ + H2O <=> 2-Oxoglutarate + Ammonia + NADH + H+ (R00243, EC 1.4.1.2). Catalysed by glutamate dehydrogenase: ACMV_14750.
Glyoxylate <=> 2-Hydroxy-3-oxopropanoate. 2 Glyoxylate <=> 2-Hydroxy-3-oxopropanoate + CO2 (R00013, EC 4.1.1.47). Catalysed by tartronate-semialdehyde synthase: gcl (ACMV_07390).
(4R)-4-Hydroxy-2-oxoglutarate <=> L-erythro-4-Hydroxyglutamate. L-erythro-4-Hydroxyglutamate + 2-Oxoglutarate <=> (4R)-4-Hydroxy-2-oxoglutarate + L-Glutamate (R05052, EC 2.6.1.1). Catalysed by aspartate aminotransferase: aatA.
L-erythro-4-Hydroxyglutamate <=> L-1-Pyrroline-3-hydroxy-5-carboxylate. L-1-Pyrroline-3-hydroxy-5-carboxylate + NAD+ + 2 H2O <=> L-erythro-4-Hydroxyglutamate + NADH + H+ (R04444, EC 1.2.1.88). Catalysed by RHH-type transcriptional regulator, proline utilization regulon repressor / proline dehydrogenase / delta 1-pyrroline-5-carboxylate dehydrogenase: putA.
L-erythro-4-Hydroxyglutamate <=> L-1-Pyrroline-3-hydroxy-5-carboxylate. L-1-Pyrroline-3-hydroxy-5-carboxylate + NADP+ + 2 H2O <=> L-erythro-4-Hydroxyglutamate + NADPH + H+ (R04445, EC 1.2.1.88). Catalysed by RHH-type transcriptional regulator, proline utilization regulon repressor / proline dehydrogenase / delta 1-pyrroline-5-carboxylate dehydrogenase: putA.
L-erythro-4-Hydroxyglutamate <=> L-4-Hydroxyglutamate semialdehyde. L-erythro-4-Hydroxyglutamate + NADH + H+ <=> L-4-Hydroxyglutamate semialdehyde + NAD+ + H2O (R05051, EC 1.2.1.88). Catalysed by RHH-type transcriptional regulator, proline utilization regulon repressor / proline dehydrogenase / delta 1-pyrroline-5-carboxylate dehydrogenase: putA.
Glyoxylate <=> Glycolate. Glycolate + Acceptor <=> Glyoxylate + Reduced acceptor (R00476, EC 1.1.99.14). Catalysed by glycolate dehydrogenase FAD-linked subunit: glcD; glycolate dehydrogenase FAD-binding subunit: glcE; glycolate dehydrogenase iron-sulfur subunit: glcF.
L-Serine + Glyoxylate <=> Glycine + Hydroxypyruvate. L-Serine + Pyruvate <=> Hydroxypyruvate + L-Alanine (R00585, EC 2.6.1.51). Catalysed by alanine-glyoxylate transaminase / serine-glyoxylate transaminase / serine-pyruvate transaminase: sgaA.
Pyridoxine <=> Pyridoxine phosphate. ATP + Pyridoxine <=> ADP + Pyridoxine phosphate (R01909, EC 2.7.1.35). Catalysed by pyridoxine kinase: pdxY (ACMV_32210).
Hydroxypyruvate <=> 2-Hydroxy-3-oxopropanoate (R01394, EC 5.3.1.22). Catalysed by hydroxypyruvate isomerase: hyi (ACMV_07380).
Ammonia <=> Hydroxylamine. Ammonia + NAD+ + H2O <=> Hydroxylamine + NADH + H+ (R00143, EC 1.7.99.1). Catalysed by hydroxylamine reductase: hcp (ACMV_18450).
Acetate <=> Acetyl adenylate. ATP + Acetate <=> Diphosphate + Acetyl adenylate (R00316, EC 6.2.1.1). Catalysed by acetyl-CoA synthetase: ACMV_12430, acsA.
Acetyl adenylate <=> Acetyl-CoA. Acetyl adenylate + CoA <=> AMP + Acetyl-CoA (R00236, EC 6.2.1.1). Catalysed by acetyl-CoA synthetase: ACMV_12430, acsA.
Acetaldehyde <=> Acetate. Acetaldehyde + NAD+ + H2O <=> Acetate + NADH + H+ (R00710, EC 1.2.1.3). Catalysed by aldehyde dehydrogenase (NAD+): ACMV_12940.
Acetaldehyde <=> Acetate. Acetaldehyde + NADP+ + H2O <=> Acetate + NADPH + H+ (R00711, EC 1.2.1.-). Catalysed by aldehyde dehydrogenase: ACMV_17880.
Methylphosphonate <=> alpha-D-Ribose 1-methylphosphonate 5-triphosphate. ATP + Methylphosphonate <=> alpha-D-Ribose 1-methylphosphonate 5-triphosphate + Adenine (R10185, EC 2.7.8.37). Catalysed by alpha-D-ribose 1-methylphosphonate 5-triphosphate synthase subunit PhnL: ACMV_32550.
alpha-D-Ribose 1,2-cyclic phosphate 5-phosphate <=> D-Ribose 1,5-bisphosphate. alpha-D-Ribose 1,2-cyclic phosphate 5-phosphate + H2O <=> D-Ribose 1,5-bisphosphate (R10205, EC 3.1.4.55). Catalysed by phosphoribosyl 1,2-cyclic phosphate phosphodiesterase: ACMV_09800.
D-Ribose 1,5-bisphosphate <=> 5-Phospho-alpha-D-ribose 1-diphosphate. D-Ribose 1,5-bisphosphate + ATP <=> 5-Phospho-alpha-D-ribose 1-diphosphate + ADP (R06836, EC 2.7.4.23). Catalysed by ribose 1,5-bisphosphokinase: ACMV_32580.
Acetyl phosphate <=> Acetate. Acetyl phosphate + H2O <=> Acetate + Orthophosphate (R00317, EC 3.6.1.7). Catalysed by acylphosphatase: acyP (ACMV_30080).
Pyruvate <=> Acetyl-CoA. Pyruvate + CoA + NAD+ <=> Acetyl-CoA + CO2 + NADH + H+ (R00209, EC 1.2.1.104). Catalysed by pyruvate dehydrogenase E1 component subunit alpha: pdhA (ACMV_31570); pyruvate dehydrogenase E1 component subunit beta: pdhB (ACMV_31580); pyruvate dehydrogenase E1 component: ACMV_22580, ACMV_23090; dihydrolipoyl dehydrogenase: lpd; pyruvate dehydrogenase E2 component (dihydrolipoyllysine-residue acetyltransferase): pdhC (ACMV_31590).
Pyruvate <=> L-Cysteine. L-Cysteine + H2O <=> Hydrogen sulfide + Pyruvate + Ammonia (R00782, EC 4.4.1.13). Catalysed by cysteine-S-conjugate beta-lyase: metC.
L-Cystine <=> Thiocysteine. L-Cystine + H2O <=> Pyruvate + Ammonia + Thiocysteine (R02408, EC 4.4.1.13). Catalysed by cysteine-S-conjugate beta-lyase: metC.
L-Cysteate <=> 3-Sulfopyruvate. L-Cysteate + 2-Oxoglutarate <=> 3-Sulfopyruvate + L-Glutamate (R02433, EC 2.6.1.1). Catalysed by aspartate aminotransferase: aatA.
D-Alanine <=> D-Alanyl-D-alanine. ATP + 2 D-Alanine <=> ADP + Orthophosphate + D-Alanyl-D-alanine (R01150, EC 6.3.2.4). Catalysed by D-alanine-D-alanine ligase: ddl (ACMV_00900).
Pyruvate <=> Mercaptopyruvate. Mercaptopyruvate + Thioredoxin <=> Hydrogen sulfide + Pyruvate + Thioredoxin disulfide (R03105, EC 2.8.1.2). Catalysed by thiosulfate/3-mercaptopyruvate sulfurtransferase: ACMV_03770, ACMV_05750, sseA (ACMV_25170).
3-Sulfinylpyruvate <=> 3-Sulfino-L-alanine. 3-Sulfino-L-alanine + 2-Oxoglutarate <=> 3-Sulfinylpyruvate + L-Glutamate (R02619, EC 2.6.1.1). Catalysed by aspartate aminotransferase: aatA.
L-Cysteine + [Enzyme]-cysteine <=> [Enzyme]-S-sulfanylcysteine. [Enzyme]-cysteine + L-Cysteine <=> [Enzyme]-S-sulfanylcysteine + L-Alanine (R07460, EC 2.8.1.7). Catalysed by cysteine desulfurase: ACMV_18130.
Mercaptopyruvate <=> L-Cysteine. L-Cysteine + 2-Oxoglutarate <=> Mercaptopyruvate + Glutamate (R00896, EC 2.6.1.1). Catalysed by aspartate aminotransferase: aatA.
Phosphoenolpyruvate <=> Pyruvate. Nucleoside triphosphate + Pyruvate <=> NDP + Phosphoenolpyruvate (R02320, EC 2.7.1.40). Catalysed by pyruvate kinase: pyk.
Oxaloacetate <=> L-Aspartate. L-Aspartate + H2O + Oxygen <=> Oxaloacetate + Ammonia + Hydrogen peroxide (R00357, EC 1.4.3.16). Catalysed by L-aspartate oxidase: nadB.
2-Oxoglutarate <=> Succinyl-CoA. 2-Oxoglutarate + CoA + NAD+ <=> Succinyl-CoA + CO2 + NADH + H+ (R08549, EC 1.2.1.105). Catalysed by 2-oxoglutarate dehydrogenase E1 component: sucA; dihydrolipoyl dehydrogenase: lpd; 2-oxoglutarate dehydrogenase E2 component (dihydrolipoamide succinyltransferase): sucB.
D-Glutamate <=> D-Glutamine. D-Glutamine + H2O <=> D-Glutamate + Ammonia (R01579, EC 3.5.1.2). Catalysed by phosphoribosylformylglycinamidine synthase subunit PurQ / glutaminase: purQ.
(3S)-Citramalyl-CoA <=> (S)-2-Methylmalate. Succinyl-CoA + (S)-2-Methylmalate <=> Succinate + (3S)-Citramalyl-CoA (R03154, EC 2.8.3.22). Catalysed by itaconate CoA-transferase: ACMV_29030.
2-Methylpropanoyl-CoA <=> 2-Methylprop-2-enoyl-CoA. 2-Methylpropanoyl-CoA + Acceptor <=> 2-Methylprop-2-enoyl-CoA + Reduced acceptor (R02661, EC 1.3.8.7). Catalysed by acyl-CoA dehydrogenase: ACMV_23580.
(S)-Methylmalonate semialdehyde <=> Propanoyl-CoA. (S)-Methylmalonate semialdehyde + CoA + NAD+ <=> Propanoyl-CoA + CO2 + NADH + H+ (R00935, EC 1.2.1.27). Catalysed by malonate-semialdehyde dehydrogenase (acetylating) / methylmalonate-semialdehyde dehydrogenase: mmsA.
(S)-Methylmalonate semialdehyde <=> Methylmalonate. (S)-Methylmalonate semialdehyde + NAD+ + H2O <=> Methylmalonate + NADH + H+ (R03869, EC 1.2.1.3). Catalysed by aldehyde dehydrogenase (NAD+): ACMV_12940.
(S)-Methylmalonate semialdehyde <=> L-3-Aminoisobutanoate. L-3-Aminoisobutanoate + 2-Oxoglutarate <=> (S)-Methylmalonate semialdehyde + L-Glutamate (R04188, EC 2.6.1.22). Catalysed by 4-aminobutyrate aminotransferase / (S)-3-amino-2-methylpropionate transaminase / 5-aminovalerate transaminase: gabT.
2-Phenylacetamide <=> Phenylacetic acid. 2-Phenylacetamide + H2O <=> Phenylacetic acid + Ammonia (R02540, EC 3.5.1.4). Catalysed by amidase: ACMV_27300.
3-Fumarylpyruvate <=> Fumarate + Pyruvate. 3-Fumarylpyruvate + H2O <=> Fumarate + Pyruvate (R01085, EC 3.7.1.20). Catalysed by fumarylpyruvate hydrolase: ACMV_05100.
L-Phenylalanine <=> 2-Phenylacetamide. L-Phenylalanine + Oxygen <=> 2-Phenylacetamide + CO2 (R00698, EC 1.11.1.21). Catalysed by catalase-peroxidase: katG (ACMV_20920).
L-Phenylalanine <=> Phenethylamine. L-Phenylalanine <=> Phenethylamine + CO2 (R00699, EC 4.1.1.28). Catalysed by aromatic-L-amino-acid/L-tryptophan decarboxylase: ACMV_29730.
Mandelonitrile <=> Prunasin. Prunasin + H2O <=> Mandelonitrile + D-Glucose (R02558, EC 3.2.1.21). Catalysed by beta-glucosidase: ACMV_06430.
Prunasin <=> Amygdalin. Prunasin + D-Glucose <=> Amygdalin + H2O (R02985, EC 3.2.1.21). Catalysed by beta-glucosidase: ACMV_06430.
Quercetin <=> Isoquercitrin. Isoquercitrin + H2O <=> Quercetin + beta-D-Glucose (R13065, EC 3.2.1.21). Catalysed by beta-glucosidase: ACMV_06430.
4-Coumaryl alcohol <=> p-Hydroxyphenyl lignin (R04007, EC 1.11.1.21). Catalysed by catalase-peroxidase: katG.
Coniferyl alcohol <=> Guaiacyl lignin (R02596, EC 1.11.1.21). Catalysed by catalase-peroxidase: katG.
Sinapyl alcohol <=> Syringyl lignin (R03919, EC 1.11.1.21). Catalysed by catalase-peroxidase: katG.
Itaconate <=> Itaconyl-CoA. ATP + Itaconate + CoA <=> ADP + Orthophosphate + Itaconyl-CoA (R02404, EC 6.2.1.5). Catalysed by succinyl-CoA synthetase alpha subunit: sucD; succinyl-CoA synthetase beta subunit: sucC.
Itaconate <=> Itaconyl-CoA. Succinyl-CoA + Itaconate <=> Succinate + Itaconyl-CoA (R02407, EC 2.8.3.-). Catalysed by itaconate CoA-transferase: ACMV_29030.
2-Deoxy-5-keto-D-gluconic acid 6-phosphate <=> 2-Deoxy-5-keto-D-gluconic acid. 2-Deoxy-5-keto-D-gluconic acid + ATP <=> 2-Deoxy-5-keto-D-gluconic acid 6-phosphate + ADP (R05661, EC 2.7.1.92). Catalysed by 5-dehydro-2-deoxygluconokinase: iolC (ACMV_25470), iolC (ACMV_P1_01170).
GTP <=> GMP. GTP + H2O <=> GMP + Diphosphate (R00426, EC 3.6.1.9). Catalysed by nucleoside triphosphate diphosphatase: ACMV_18040.
GTP <=> Guanosine 3'-diphosphate 5'-triphosphate. ATP + GTP <=> AMP + Guanosine 3'-diphosphate 5'-triphosphate (R00429, EC 2.7.6.5). Catalysed by GTP diphosphokinase / guanosine-3',5'-bis(diphosphate) 3'-diphosphatase: relA (ACMV_06050).
Guanosine 3',5'-bis(diphosphate) <=> GDP. Guanosine 3',5'-bis(diphosphate) + H2O <=> GDP + Diphosphate (R00336, EC 3.1.7.2). Catalysed by GTP diphosphokinase / guanosine-3',5'-bis(diphosphate) 3'-diphosphatase: relA.
GDP <=> GTP. GTP + Pyruvate <=> GDP + Phosphoenolpyruvate (R00430, EC 2.7.1.40). Catalysed by pyruvate kinase: pyk.
Guanine <=> GMP. GMP + Diphosphate <=> Guanine + 5-Phospho-alpha-D-ribose 1-diphosphate (R01229, EC 2.4.2.22). Catalysed by xanthine phosphoribosyltransferase: gpt (ACMV_30770).
Xanthine <=> Xanthosine 5'-phosphate. Xanthosine 5'-phosphate + Diphosphate <=> Xanthine + 5-Phospho-alpha-D-ribose 1-diphosphate (R02142, EC 2.4.2.22). Catalysed by xanthine phosphoribosyltransferase: gpt.
dGTP <=> Deoxyguanosine. dGTP + H2O <=> Deoxyguanosine + Triphosphate (R01856, EC 3.1.5.1). Catalysed by dGTPase: ACMV_09390.
GTP <=> dGTP. GTP + Formate <=> dGTP + CO2 + H2O (R11633, EC 1.1.98.6). Catalysed by ribonucleoside-triphosphate reductase (formate): nrdD (ACMV_P3_00310).
Tetrahydrofolate <=> 10-Formyltetrahydrofolate. 10-Formyltetrahydrofolate + H2O <=> Formate + Tetrahydrofolate (R00944, EC 3.5.1.10). Catalysed by formyltetrahydrofolate deformylase: purU (ACMV_30950).
Tetrahydrofolate <=> 10-Formyltetrahydrofolate. L-Methionyl-tRNA + 10-Formyltetrahydrofolate <=> Tetrahydrofolate + N-Formylmethionyl-tRNA (R03940, EC 2.1.2.9). Catalysed by methionyl-tRNA formyltransferase: fmt (ACMV_05050).
Tetrahydrofolate <=> 5,10-Methenyltetrahydrofolate. 5'-Phosphoribosylglycinamide + 5,10-Methenyltetrahydrofolate + H2O <=> 5'-Phosphoribosyl-N-formylglycinamide + Tetrahydrofolate (R04326, EC 2.1.2.2). Catalysed by phosphoribosylglycinamide formyltransferase 1: purN.

The pathway described above: Metabolic pathways - Acidiphilium multivorum
KEGG pathway amv01100
